One subsystem of AGORA2 Bacillus cereus NVH0597 99, a genome-scale metabolic model of Bacillus cereus NVH0597 99, version 2.01: 20 reactions and 29 genes.

1. ATP:2-deoxy-5-hydroxymethylcytidine-5-diphosphate phosphotransferase
   2-Deoxy-5-hydroxymethylcytidine-5-diphosphate + ATP ⇌ 2-Deoxy-5-hydroxymethylcytidine-5-triphosphate + ADP  (cytosol)
   Genes: WP_000415887.1

2. Cytosine Deaminase, EC 3.5.4.1
   cytosine + Water + proton → Ammonium + uracil  (cytosol)
   Genes: BC059799_RS11090

3. Pyrimidine-Nucleoside Phosphorylase (Uracil), EC 2.4.2.2, 2.4.2.3
   hydrogenphosphate + Uridine ⇌ alpha-D-Ribose 1-phosphate + uracil  (cytosol)
   Genes: WP_001243079.1 or WP_001995447.1 or BC059799_RS08250 or BC059799_RS20655

4. pyrimidine nucleoside phosphorylase cytosine, EC 2.4.2.2
   cytosine + alpha-D-Ribose 1-phosphate ⇌ Cytidine + hydrogenphosphate  (cytosol)
   Genes: WP_001243079.1 or BC059799_RS08250 or WP_001995447.1 or BC059799_RS20655

5. Cytidine Deaminase, EC 3.5.4.5
   Cytidine + Water + proton → Ammonium + Uridine  (cytosol)
   Genes: (BC059799_RS20650 or BC059799_RS10035 or WP_002194956.1 or WP_001019670.1 or WP_001086294.1) or BC059799_RS22725

6. dCTP aminohydrolase (dUMP-forming)
   dCTP + 2 Water → dUMP + Ammonium + Diphosphate  (cytosol)
   Genes: BC059799_RS20650 or WP_002194956.1 or WP_001086294.1 or WP_001019670.1 or BC059799_RS10035

7. 5-Nucleotidase (dUMP), EC 3.1.3.5, 3.1.3.89
   dUMP + Water → Deoxyuridine + hydrogenphosphate  (cytosol)
   Genes: BC059799_RS08325

8. Dihydropyrimidinase (5, 6-Dihydrouracil), EC 3.5.2.2
   5,6-dihydrouracil + Water → N-carbamoyl-beta-alaninate + proton  (cytosol)
   Genes: BC059799_RS05125 or BC059799_RS26945

9. DUTP Diphosphatase, EC 3.6.1.-, 3.6.1.23, 3.6.1.9
   dUTP + Water → dUMP + proton + Diphosphate  (cytosol)
   Genes: (WP_001992075.1 or BC059799_RS28005) or (WP_000796236.1 or BC059799_RS26575 or BC059799_RS25685 or BC059799_RS27055 or WP_001991943.1 or WP_001104267.1 or BC059799_RS17585 or WP_001991883.1)

10. 5-Methylcytosine aminohydrolase, EC 3.5.4.1
   5-Methylcytosine + Water + proton → Ammonium + Thymine  (cytosol)
   Genes: BC059799_RS11090

11. 5, 6-Dihydrothymine:NAD+ Oxidoreductase, EC 1.3.1.1
   proton + Nicotinamide adenine dinucleotide - reduced + Thymine → 5,6-dihydrothymine + Nicotinamide adenine dinucleotide  (cytosol)
   Genes: WP_001991875.1 or BC059799_RS26430

12. Dihydropyrimidinase (Dihydrothymine), EC 3.5.2.2
   5,6-dihydrothymine + Water → 3-Ureidoisobutyrate + proton  (cytosol)
   Genes: BC059799_RS26945 or BC059799_RS05125

13. 5-Nucleotidase (UMP), EC 3.1.3.5
   Water + UMP → hydrogenphosphate + Uridine  (cytosol)
   Genes: BC059799_RS08325

14. 5-Nucleotidase (CMP), EC 3.1.3.5, 3.1.3.91
   CMP + Water → Cytidine + hydrogenphosphate  (cytosol)
   Genes: BC059799_RS08325

15. 5-Nucleotidase (dTMP), EC 3.1.3.35, 3.1.3.5, 3.1.3.89
   dTMP + Water → hydrogenphosphate + Thymidine  (cytosol)
   Genes: BC059799_RS08325

16. 5, 6-Dihydrouracil:NAD+ Oxidoreductase, EC 1.3.1.1
   5,6-dihydrouracil + Nicotinamide adenine dinucleotide → proton + Nicotinamide adenine dinucleotide - reduced + uracil  (cytosol)
   Genes: BC059799_RS26430 or WP_001991875.1

17. dCMP deaminase irreversible
   dCMP + Water + proton → dUMP + Ammonium  (cytosol)
   Genes: BC059799_RS10165

18. Deoxycytidine Deaminase, EC 3.5.4.5
   Deoxycytidine + Water + proton → Deoxyuridine + Ammonium  (cytosol)
   Genes: (BC059799_RS20650 or BC059799_RS10035 or WP_001019670.1 or WP_001086294.1 or WP_002194956.1) or BC059799_RS22725

19. 5-Nucleotidase (dCMP), EC 3.1.3.5, 3.1.3.89
   dCMP + Water → Deoxycytidine + hydrogenphosphate  (cytosol)
   Genes: BC059799_RS08325

20. ATP:Deoxycitidine 5-Phosphotransferase, EC 2.7.1.74
   ATP + Deoxycytidine → ADP + dCMP + proton  (cytosol)
   Genes: WP_001053585.1

Subsystem: Pyrimidine catabolism